Mergem of iYO844 translated to bigg (mergem v1.1.0) (felipeg210303/B.-subtilis-FBA): Propanoate metabolism
Organism: Bacillus subtilis subsp. subtilis str. 168
3 reactions and 4 genes.
The model file names no subsystems; reactions are grouped by the subsystem or pathway that their identifiers have in BiGG, VMH, KEGG or MetaCyc, so a group may be only a fragment of its pathway.

1. Acetyl-CoA synthase (propionate) (acs2), EC 6.2.1.17
   ATP + CoA + Propionate (n-C3:0) → AMP + Propanoyl-CoA + Diphosphate  (cytosol)
   Genes: acsA

2. Phosphate acetyltransferase (R_PCPPTm), EC 2.3.1.8, 2.3.1.222
   Phosphate + Propanoyl-CoA ⇌ CoA + Propanoyl phosphate  (cytosol)
   Genes: pta

3. Propionyl-CoA carboxylase (ppcoacm), EC 6.4.1.3
   ATP + Bicarbonate + Propanoyl-CoA → ADP + H+ + (S)-Methylmalonyl-CoA + Phosphate  (cytosol)
   Genes: yqjD or ldeE